Membrane Lipid Metabolism in Escherichia coli str. K-12 substr. MG1655
Subsystem of THZPSN3 (BioSystemsUM/BioISO), a genome-scale metabolic model of Escherichia coli str. K-12 substr. MG1655. It holds 41 reactions and 15 genes.

- 3-Oxooctadecanoyl-CoA + CoA ⇌ Acetyl-CoA + Palmitoyl-CoA (n-C16:0CoA) in the cytoplasm. acetyl-CoA acyltransferase (hexadecanoyl-CoA), (r) (EC 2.3.1.16), encoded by fadI or fadA.
- 2 Acetyl-CoA ⇌ Acetoacetyl-CoA + CoA in the cytoplasm. acetyl-CoA C-acetyltransferase (EC 2.3.1.9), encoded by atoB or fadI or fadA.
- Acetoacetyl-CoA + H+ + NADH ⇌ (S)-3-Hydroxybutanoyl-CoA + NAD+ in the cytoplasm. 3-hydroxyacyl-CoA dehydrogenase (acetoacetyl-CoA) (EC 1.1.1.35), encoded by fadB or fadJ.
- (S)-3-Hydroxybutanoyl-CoA ⇌ Crotonoyl-CoA + H2O in the cytoplasm. 3-hydroxyacyl-CoA dehydratase (3-hydroxybutanoyl-CoA) (EC 4.2.1.17), encoded by fadB or fadJ.
- Butanoyl-CoA + FAD ⇌ Crotonoyl-CoA + FADH2 in the cytoplasm. acyl-CoA dehydrogenase (butanoyl-CoA) (EC 1.3.99.2), encoded by fadE.
- Acetyl-CoA + Butanoyl-CoA ⇌ 3-Oxohexanoyl-CoA + CoA in the cytoplasm. acetyl-CoA C-acyltransferase (butanoyl-CoA) (r) (EC 2.3.1.16), encoded by fadI or fadA.
- 3-Oxohexanoyl-CoA + H+ + NADH ⇌ (S)-3-Hydroxyhexanoyl-CoA + NAD+ in the cytoplasm. 3-hydroxyacyl-CoA dehydrogenase (3-oxohexanoyl-CoA) (EC 1.1.1.35), encoded by fadB or fadJ.
- (S)-3-Hydroxyhexanoyl-CoA ⇌ H2O + trans-Hex-2-enoyl-CoA in the cytoplasm. 3-hydroxyacyl-CoA dehydratase (3-hydroxyhexanoyl-CoA) (EC 4.2.1.17), encoded by fadB or fadJ.
- FAD + Hexanoyl-CoA (n-C6:0CoA) ⇌ FADH2 + trans-Hex-2-enoyl-CoA in the cytoplasm. acyl-CoA dehydrogenase (hexanoyl-CoA) (EC 1.3.99.3), encoded by fadE.
- Acetyl-CoA + Hexanoyl-CoA (n-C6:0CoA) ⇌ 3-Oxooctanoyl-CoA + CoA in the cytoplasm. acetyl-CoA C-acyltransferase (hexanoyl-CoA) (r) (EC 2.3.1.16), encoded by fadI or fadA.
- 3-Oxooctanoyl-CoA + H+ + NADH ⇌ (S)-3-Hydroxyoctanoyl-CoA + NAD+ in the cytoplasm. 3-hydroxyacyl-CoA dehydrogenase (3-oxooctanoyl-CoA) (EC 1.1.1.35), encoded by fadB or fadJ.
- (S)-3-Hydroxyoctanoyl-CoA ⇌ H2O + trans-Oct-2-enoyl-CoA in the cytoplasm. 3-hydroxyacyl-CoA dehydratase (3-hydroxyoctanoyl-CoA) (EC 4.2.1.17), encoded by fadB or fadJ.
- FAD + Octanoyl-CoA (n-C8:0CoA) ⇌ FADH2 + trans-Oct-2-enoyl-CoA in the cytoplasm. acyl-CoA dehydrogenase (octanoyl-CoA) (EC 1.3.99.3), encoded by fadE.
- Acetyl-CoA + Octanoyl-CoA (n-C8:0CoA) ⇌ 3-Oxodecanoyl-CoA + CoA in the cytoplasm. acetyl-CoA C-acyltransferase (octanoyl-CoA) (r) (EC 2.3.1.16), encoded by fadI or fadA.
- 3-Oxodecanoyl-CoA + H+ + NADH ⇌ (S)-3-Hydroxydecanoyl-CoA + NAD+ in the cytoplasm. 3-hydroxyacyl-CoA dehydrogenase (3-oxodecanoyl-CoA) (EC 1.1.1.35), encoded by fadB or fadJ.
- (S)-3-Hydroxydecanoyl-CoA ⇌ trans-Dec-2-enoyl-CoA + H2O in the cytoplasm. 3-hydroxyacyl-CoA dehydratase (3-hydroxydecanoyl-CoA) (EC 4.2.1.17), encoded by fadB or fadJ.
- Decanoyl-CoA (n-C10:0CoA) + FAD ⇌ trans-Dec-2-enoyl-CoA + FADH2 in the cytoplasm. acyl-CoA dehydrogenase (decanoyl-CoA) (EC 1.3.99.3), encoded by fadE.
- Acetyl-CoA + Decanoyl-CoA (n-C10:0CoA) ⇌ 3-Oxododecanoyl-CoA + CoA in the cytoplasm. acetyl-CoA C-acyltransferase (decanoyl-CoA) (r) (EC 2.3.1.16), encoded by fadI or fadA.
- 3-Oxododecanoyl-CoA + H+ + NADH ⇌ (S)-3-Hydroxydodecanoyl-CoA + NAD+ in the cytoplasm. 3-hydroxyacyl-CoA dehydrogenase (3-oxododecanoyl-CoA) (EC 1.1.1.35), encoded by fadB or fadJ.
- (S)-3-Hydroxydodecanoyl-CoA ⇌ trans-Dodec-2-enoyl-CoA + H2O in the cytoplasm. 3-hydroxyacyl-CoA dehydratase (3-hydroxydodecanoyl-CoA) (EC 4.2.1.17), encoded by fadB or fadJ.
- Dodecanoyl-CoA (n-C12:0CoA) + FAD ⇌ trans-Dodec-2-enoyl-CoA + FADH2 in the cytoplasm. acyl-CoA dehydrogenase (dodecanoyl-CoA) (EC 1.3.99.3), encoded by fadE.
- Acetyl-CoA + Dodecanoyl-CoA (n-C12:0CoA) ⇌ 3-Oxotetradecanoyl-CoA + CoA in the cytoplasm. acetyl-CoA C-acyltransferase (dodecanoyl-CoA) (r) (EC 2.3.1.16), encoded by fadI or fadA.
- 3-Oxotetradecanoyl-CoA + H+ + NADH ⇌ (S)-3-Hydroxytetradecanoyl-CoA + NAD+ in the cytoplasm. 3-hydroxyacyl-CoA dehydrogenase (3-oxotetradecanoyl-CoA) (EC 1.1.1.35), encoded by fadB or fadJ.
- (S)-3-Hydroxytetradecanoyl-CoA ⇌ H2O + trans-Tetradec-2-enoyl-CoA in the cytoplasm. 3-hydroxyacyl-CoA dehydratase (3-hydroxytetradecanoyl-CoA) (EC 4.2.1.17), encoded by fadB or fadJ.
- FAD + Tetradecanoyl-CoA (n-C14:0CoA) ⇌ FADH2 + trans-Tetradec-2-enoyl-CoA in the cytoplasm. acyl-CoA dehydrogenase (tetradecanoyl-CoA) (EC 1.3.99.3), encoded by fadE.
- Tetradecenoyl-CoA (n-C14:1CoA) ⇌ trans-Tetradec-2-enoyl-CoA in the cytoplasm. 3-cis-2-trans-enoyl-CoA isomerase (EC 5.3.3.8), encoded by fadB.
- Acetyl-CoA + Tetradecanoyl-CoA (n-C14:0CoA) ⇌ 3-Oxohexadecanoyl-CoA + CoA in the cytoplasm. acetyl-CoA C-acyltransferase (tetradecanoyl-CoA) (r) (EC 2.3.1.16), encoded by fadI or fadA.
- 3-Oxohexadecanoyl-CoA + H+ + NADH ⇌ (S)-3-Hydroxyhexadecanoyl-CoA + NAD+ in the cytoplasm. 3-hydroxyacyl-CoA dehydrogenase (3-oxohexadecanoyl-CoA) (EC 1.1.1.35), encoded by fadB or fadJ.
- (S)-3-Hydroxyhexadecanoyl-CoA ⇌ H2O + trans-Hexadec-2-enoyl-CoA in the cytoplasm. 3-hydroxyacyl-CoA dehydratase (3-hydroxyhexadecanoyl-CoA) (EC 4.2.1.17), encoded by fadB or fadJ.
- FAD + Palmitoyl-CoA (n-C16:0CoA) ⇌ FADH2 + trans-Hexadec-2-enoyl-CoA in the cytoplasm. acyl-CoA dehydrogenase (hexadecanoyl-CoA) (EC 1.3.99.3), encoded by fadE.
- Hexadecenoyl-CoA (n-C16:1CoA) ⇌ trans-Hexadec-2-enoyl-CoA in the cytoplasm. 3-cis-2-trans-enoyl-CoA isomerase (EC 5.3.3.8), encoded by fadB.
- Acetyl-CoA + ATP + Bicarbonate → ADP + H+ + Malonyl-CoA + Phosphate in the cytoplasm. acetyl-CoA carboxylase (EC 6.4.1.2), encoded by accA and accD and accB and accC.
- acyl carrier protein + Malonyl-CoA ⇌ CoA + Malonyl-[acyl-carrier protein] in the cytoplasm. Malonyl-CoA-ACP transacylase (EC 2.3.1.39), encoded by acpP and fabD.
- Acetyl-ACP + H+ + Malonyl-[acyl-carrier protein] → acyl carrier protein + Acetoacetyl-ACP + CO2 in the cytoplasm. beta-ketoacyl-ACP synthase (EC 2.3.1.41), encoded by fabB or fabF.
- acyl carrier protein + Acetyl-CoA ⇌ Acetyl-ACP + CoA in the cytoplasm. Acetyl-CoA ACP transacylase (EC 2.3.1.38), encoded by acpP and fabH.
- Acetyl-CoA + H+ + Malonyl-[acyl-carrier protein] → Acetoacetyl-ACP + CO2 + CoA in the cytoplasm. beta-ketoacyl-ACP synthase (2) (EC 2.3.1.180), encoded by fabH.
- H+ + Malonyl-[acyl-carrier protein] → Acetyl-ACP + CO2 in the cytoplasm. Malonyl-ACP decarboxylase (EC 2.3.1, 4.1.1.87), encoded by fabB.
- FAD + Stearoyl-CoA (n-C18:0CoA) ⇌ FADH2 + trans-Octadec-2-enoyl-CoA in the cytoplasm. acyl-CoA dehydrogenase (octadecanoyl-CoA) (EC 1.3.99.3), encoded by fadE.
- Octadecenoyl-CoA (n-C18:1CoA) ⇌ trans-Octadec-2-enoyl-CoA in the cytoplasm. 3-cis-2-trans-enoyl-CoA isomerase (EC 5.3.3.8), encoded by fadB.
- (S)-3-Hydroxyoctadecanoyl-CoA ⇌ H2O + trans-Octadec-2-enoyl-CoA in the cytoplasm. 3-hydroxyacyl-CoA dehydratase (3-hydroxyoctadecanoyl-CoA) (EC 4.2.1.17), encoded by fadB or fadJ.
- 3-Oxooctadecanoyl-CoA + H+ + NADH ⇌ (S)-3-Hydroxyoctadecanoyl-CoA + NAD+ in the cytoplasm. 3-hydroxyacyl-CoA dehydrogenase (3-oxooctadecanoyl-CoA), peroxisomal (EC 1.1.1.35), encoded by fadB or fadJ.